P. pastoris model iMT1026 v3 (27410/group-assignment-2021-group-8-malonic-acid-in-k-phaffii): Other
Organism: Komagataella phaffii GS115
10 reactions and 14 genes.

1. HCO3 equilibration reaction, EC 4.2.1.1
   H2O + CO2 <=> H+ + Bicarbonate  (cytosol)

2. HCO3 equilibration reaction, EC 4.2.1.1
   H2O + CO2 <=> H+ + Bicarbonate  (mitochondria)

3. Carbonate dehydratase, EC 4.2.1.1
   H+ + Bicarbonate <=> H2O + CO2  (mitochondria)
   Genes: PAS_chr4_0578

4. HCO3 equilibrium reaction, nuclear, EC 4.2.1.1
   H2O + CO2 <=> H+ + Bicarbonate  (nucleus)

5. 3-Sulfino-L-alanine carboxy-lyase, EC 4.1.1.29
   H+ + 3-Sulfino-L-alanine => CO2 + Hypotaurine  (cytosol)
   Genes: PAS_chr3_0965 or PAS_chr2-1_0343

6. Leukotriene A-4 hydrolase, EC 3.3.2.6
   H2O + Leukotriene A4 => Leukotriene B4  (cytosol)
   Genes: PAS_chr2-1_0487

7. flavanone,2-oxoglutarate:oxygen oxidoreductase (3-hydroxylating), EC 1.14.11.9
   2-Oxoglutarate + Oxygen + 4',5,7-trihydroxyflavan-4-one => CO2 + Succinate + Dihydrokaempferol  (cytosol)
   Genes: PAS_chr3_0366

8. cis-3,4-leucopelargonidin:NADP+ 4-oxidoreductase, EC 1.1.1.219
   H+ + NADPH + Dihydrokaempferol => NADP + cis-3,4-Leucopelargonidin  (cytosol)
   Genes: PAS_chr3_0014 or PAS_chr3_0446 or PAS_chr3_0447 or PAS_chr3_0448 or PAS_chr3_0449 or PAS_chr4_0336

9. Taurine dioxygenase, EC 1.14.11.17
   2-Oxoglutarate + Oxygen + Taurine => H+ + CO2 + Succinate + Sulfite + Aminoacetaldehyde  (cytosol)
   Genes: PAS_chr2-1_0014 or PAS_chr2-1_0198 or PAS_c034_0014

10. Hydrogen-sulfide:ferredoxin oxidoreductase, EC 1.8.7.1
   8 H+ + 6 Reduced ferredoxin + Sulfite => 3 H2O + 6 Oxidized ferredoxin + Hydrogen sulfide  (cytosol)